Microbial metabolism in diverse environments - Pseudomonas aeruginosa MTB-1 (part 3 of 3)
KEGG pathway paem01120
Organism: Pseudomonas aeruginosa MTB-1 (Prokaryotes > Bacteria > other Gammaproteobacteria > Pseudomonas)
Projected from a reference pathway through KEGG orthologs, so not all of it need apply to this organism.

Further reactions
D-Glucose 1-phosphate <=> UDP-glucose. UTP + D-Glucose 1-phosphate <=> Diphosphate + UDP-glucose (R00289, EC 2.7.7.9). Catalysed by UTP--glucose-1-phosphate uridylyltransferase: U769_15160.
UDP-glucose <=> UDP-glucuronate. UDP-glucose + H2O + 2 NAD+ <=> UDP-glucuronate + 2 NADH + 2 H+ (R00286, EC 1.1.1.22). Catalysed by UDPglucose 6-dehydrogenase: U769_07100, U769_15165.
O-Phospho-L-serine <=> L-Serine. O-Phospho-L-serine + H2O <=> L-Serine + Orthophosphate (R00582, EC 3.1.3.3). Catalysed by phosphoserine phosphatase: U769_27175; phosphoserine / homoserine phosphotransferase: thrH (U769_16930).
(R)-Lactate <=> Pyruvate. (R)-Lactate + NAD+ <=> Pyruvate + NADH + H+ (R00704, EC 1.1.1.28). Catalysed by D-lactate dehydrogenase: U769_21155.
Ethanol <=> Acetaldehyde. Ethanol + NADP+ <=> Acetaldehyde + NADPH + H+ (R00746, EC 1.1.1.2). Catalysed by alcohol dehydrogenase (NADP+): U769_13830.
Ethanol <=> Acetaldehyde. Ethanol + NAD+ <=> Acetaldehyde + NADH + H+ (R00754, EC 1.1.1.1). Catalysed by S-(hydroxymethyl)glutathione dehydrogenase / alcohol dehydrogenase: U769_06745; alcohol dehydrogenase, propanol-preferring: U769_29820.
D-Fructose 1-phosphate <=> Glycerone phosphate. D-Fructose 1-phosphate <=> Glycerone phosphate + D-Glyceraldehyde (R02568, EC 4.1.2.13). Catalysed by fructose-bisphosphate aldolase, class II: U769_02835.
beta-D-Glucose <=> beta-D-Glucose 6-phosphate. ATP + beta-D-Glucose <=> ADP + beta-D-Glucose 6-phosphate (R01600, EC 2.7.1.2). Catalysed by glucokinase: U769_08950.
alpha-D-Glucose <=> alpha-D-Glucose 6-phosphate. ATP + alpha-D-Glucose <=> ADP + alpha-D-Glucose 6-phosphate (R01786, EC 2.7.1.2). Catalysed by glucokinase: U769_08950.
D-Glucose 1-phosphate <=> alpha-D-Glucose 6-phosphate (R00959, EC 5.4.2.2). Catalysed by phosphomannomutase / phosphoglucomutase: U769_29265.
Butanoyl-CoA <=> Crotonoyl-CoA. Butanoyl-CoA + NAD+ <=> Crotonoyl-CoA + NADH + H+ (R01171, EC 1.3.1.44). Catalysed by enoyl-[acyl-carrier protein] reductase / trans-2-enoyl-CoA reductase (NAD+): U769_10185.
Butanoyl-CoA <=> Crotonoyl-CoA. Butanoyl-CoA + FAD <=> FADH2 + Crotonoyl-CoA (R01175, EC 1.3.8.1). Catalysed by butyryl-CoA dehydrogenase: U769_12455.
Benzoyl phosphate <=> Benzoate. Benzoyl phosphate + H2O <=> Benzoate + Orthophosphate (R01421, EC 3.6.1.7). Catalysed by acylphosphatase: U769_21010.
Pyridoxamine <=> Pyridoxal. Pyridoxamine + H2O + Oxygen <=> Pyridoxal + Ammonia + Hydrogen peroxide (R01710, EC 1.4.3.5). Catalysed by pyridoxamine 5'-phosphate oxidase: U769_20550.
Pyridoxine <=> Pyridoxal. Pyridoxine + Oxygen <=> Pyridoxal + Hydrogen peroxide (R01711, EC 1.4.3.5). Catalysed by pyridoxamine 5'-phosphate oxidase: U769_20550.
L-Homoserine <=> O-Phospho-L-homoserine. ATP + L-Homoserine <=> ADP + O-Phospho-L-homoserine (R01771, EC 2.7.1.39). Catalysed by phosphoserine / homoserine phosphotransferase: thrH; homoserine kinase type II: U769_30170.
O-Phospho-L-homoserine <=> L-Threonine. O-Phospho-L-homoserine + H2O <=> L-Threonine + Orthophosphate (R01466, EC 4.2.3.1). Catalysed by threonine synthase: U769_06200.
L-Threonine <=> Glycine. L-Threonine <=> Glycine + Acetaldehyde (R00751, EC 4.1.2.48). Catalysed by threonine aldolase: U769_21300, U769_29750.
L-Homoserine <=> L-Aspartate 4-semialdehyde. L-Homoserine + NAD+ <=> L-Aspartate 4-semialdehyde + NADH + H+ (R01773, EC 1.1.1.3). Catalysed by homoserine dehydrogenase: U769_06195.
L-Homoserine <=> L-Aspartate 4-semialdehyde. L-Homoserine + NADP+ <=> L-Aspartate 4-semialdehyde + NADPH + H+ (R01775, EC 1.1.1.3). Catalysed by homoserine dehydrogenase: U769_06195.
L-Homoserine <=> O-Succinyl-L-homoserine. Succinyl-CoA + L-Homoserine <=> CoA + O-Succinyl-L-homoserine (R01777, EC 2.3.1.46). Catalysed by homoserine O-acetyltransferase/O-succinyltransferase: metX (U769_02010).
4-Hydroxyphenylacetate <=> 3,4-Dihydroxyphenylacetate. 4-Hydroxyphenylacetate + Oxygen + NADH + H+ <=> 3,4-Dihydroxyphenylacetate + NAD+ + H2O (R02698, EC 1.14.14.9). Catalysed by 4-hydroxyphenylacetate 3-monooxygenase: U769_04385; flavin reductase (NADH): U769_04380.
N-Succinyl-LL-2,6-diaminoheptanedioate <=> LL-2,6-Diaminoheptanedioate. N-Succinyl-LL-2,6-diaminoheptanedioate + H2O <=> Succinate + LL-2,6-Diaminoheptanedioate (R02734, EC 3.5.1.18). Catalysed by succinyl-diaminopimelate desuccinylase: U769_19960.
LL-2,6-Diaminoheptanedioate <=> meso-2,6-Diaminoheptanedioate (R02735, EC 5.1.1.7). Catalysed by diaminopimelate epimerase: dapF (U769_29050).
meso-2,6-Diaminoheptanedioate <=> L-Lysine. meso-2,6-Diaminoheptanedioate <=> L-Lysine + CO2 (R00451, EC 4.1.1.20). Catalysed by diaminopimelate decarboxylase: U769_29045.
Vanillate <=> 3,4-Dihydroxybenzoate. Vanillate + Oxygen + NADH + H+ <=> 3,4-Dihydroxybenzoate + NAD+ + H2O + Formaldehyde (R05274, EC 1.14.13.82). Catalysed by vanillate monooxygenase: U769_26885; vanillate monooxygenase ferredoxin subunit: U769_26890.
L-Fuculose 1-phosphate <=> (S)-Lactaldehyde + Glycerone phosphate. L-Fuculose 1-phosphate <=> Glycerone phosphate + (S)-Lactaldehyde (R02262, EC 4.1.2.17). Catalysed by L-fuculose-phosphate aldolase: U769_01120.
D-Fructose <=> D-Fructose 1-phosphate. Protein N(pi)-phospho-L-histidine + D-Fructose <=> Protein histidine + D-Fructose 1-phosphate (R03232, EC 2.7.1.202). Catalysed by fructose PTS system EIIBC or EIIC component: U769_07095.
2-Carboxy-2,5-dihydro-5-oxofuran-2-acetate <=> 3-Carboxy-cis,cis-muconate (R03307, EC 5.5.1.2). Catalysed by 3-carboxy-cis,cis-muconate cycloisomerase: U769_01150.
2-Carboxy-2,5-dihydro-5-oxofuran-2-acetate <=> 2-Oxo-2,3-dihydrofuran-5-acetate. 2-Carboxy-2,5-dihydro-5-oxofuran-2-acetate <=> 2-Oxo-2,3-dihydrofuran-5-acetate + CO2 (R03470, EC 4.1.1.44). Catalysed by 4-carboxymuconolactone decarboxylase: U769_01160, U769_24120.
Geranoyl-CoA <=> 3-(4-Methylpent-3-en-1-yl)pent-2-enedioyl-CoA. ATP + Geranoyl-CoA + HCO3- <=> ADP + Orthophosphate + 3-(4-Methylpent-3-en-1-yl)pent-2-enedioyl-CoA (R03494, EC 6.4.1.5). Catalysed by geranyl-CoA carboxylase alpha subunit: U769_10495; geranyl-CoA carboxylase beta subunit: U769_10510.
3-(4-Methylpent-3-en-1-yl)pent-2-enedioyl-CoA <=> 3-Hydroxy-3-(4-methylpent-3-en-1-yl)glutaryl-CoA. 3-Hydroxy-3-(4-methylpent-3-en-1-yl)glutaryl-CoA <=> 3-(4-Methylpent-3-en-1-yl)pent-2-enedioyl-CoA + H2O (R03493, EC 4.2.1.57). Catalysed by isohexenylglutaconyl-CoA hydratase: U769_10500.
3-Hydroxy-3-(4-methylpent-3-en-1-yl)glutaryl-CoA <=> 7-Methyl-3-oxo-6-octenoyl-CoA. 3-Hydroxy-3-(4-methylpent-3-en-1-yl)glutaryl-CoA <=> 7-Methyl-3-oxo-6-octenoyl-CoA + Acetate (R08090, EC 4.1.3.4). Catalysed by hydroxymethylglutaryl-CoA lyase: U769_15225.
7-Methyl-3-oxo-6-octenoyl-CoA <=> 5-Methylhex-4-enoyl-CoA + Acetyl-CoA. 7-Methyl-3-oxo-6-octenoyl-CoA + CoA <=> 5-Methylhex-4-enoyl-CoA + Acetyl-CoA (R08091, EC 2.3.1.16). Catalysed by acetyl-CoA acyltransferase: U769_07520, fadA, U769_10240.
(2E)-5-Methylhexa-2,4-dienoyl-CoA <=> 3-Hydroxy-5-methylhex-4-enoyl-CoA. (2E)-5-Methylhexa-2,4-dienoyl-CoA + H2O <=> 3-Hydroxy-5-methylhex-4-enoyl-CoA (R08093, EC 4.2.1.17). Catalysed by enoyl-CoA hydratase: U769_06935, U769_17600; 3-hydroxyacyl-CoA dehydrogenase / enoyl-CoA hydratase / 3-hydroxybutyryl-CoA epimerase: U769_17035; 3-hydroxyacyl-CoA dehydrogenase / enoyl-CoA hydratase / 3-hydroxybutyryl-CoA epimerase / enoyl-CoA isomerase: fadB.
3-Hydroxy-5-methylhex-4-enoyl-CoA <=> 5-Methyl-3-oxo-4-hexenoyl-CoA. 3-Hydroxy-5-methylhex-4-enoyl-CoA + NAD+ <=> 5-Methyl-3-oxo-4-hexenoyl-CoA + NADH + H+ (R08094, EC 1.1.1.35). Catalysed by 3-hydroxyacyl-CoA dehydrogenase / enoyl-CoA hydratase / 3-hydroxybutyryl-CoA epimerase: U769_17035; 3-hydroxyacyl-CoA dehydrogenase / enoyl-CoA hydratase / 3-hydroxybutyryl-CoA epimerase / enoyl-CoA isomerase: fadB.
5-Methyl-3-oxo-4-hexenoyl-CoA <=> 3-Methylcrotonyl-CoA. 5-Methyl-3-oxo-4-hexenoyl-CoA + CoA <=> 3-Methylcrotonyl-CoA + Acetyl-CoA (R08095, EC 2.3.1.16). Catalysed by acetyl-CoA acyltransferase: U769_07520, fadA, U769_10240.
4-Hydroxyphenylglyoxylate <=> 4-Hydroxybenzaldehyde. 4-Hydroxyphenylglyoxylate <=> 4-Hydroxybenzaldehyde + CO2 (R02672, EC 4.1.1.7). Catalysed by benzoylformate decarboxylase: U769_26870.
2-Aminoethylphosphonate <=> Phosphonoacetaldehyde. 2-Aminoethylphosphonate + Pyruvate <=> Phosphonoacetaldehyde + L-Alanine (R04152, EC 2.6.1.37). Catalysed by 2-aminoethylphosphonate-pyruvate transaminase: U769_19200.
O-Phospho-L-serine <=> 3-Phosphonooxypyruvate. O-Phospho-L-serine + 2-Oxoglutarate <=> 3-Phosphonooxypyruvate + L-Glutamate (R04173, EC 2.6.1.52). Catalysed by phosphoserine aminotransferase: U769_09080.
2,3,4,5-Tetrahydrodipicolinate <=> (2S,4S)-4-Hydroxy-2,3,4,5-tetrahydrodipicolinate. 2,3,4,5-Tetrahydrodipicolinate + NAD+ + H2O <=> (2S,4S)-4-Hydroxy-2,3,4,5-tetrahydrodipicolinate + NADH + H+ (R04198, EC 1.17.1.8). Catalysed by 4-hydroxy-tetrahydrodipicolinate reductase: U769_26135.
2,3,4,5-Tetrahydrodipicolinate <=> (2S,4S)-4-Hydroxy-2,3,4,5-tetrahydrodipicolinate. 2,3,4,5-Tetrahydrodipicolinate + NADP+ + H2O <=> (2S,4S)-4-Hydroxy-2,3,4,5-tetrahydrodipicolinate + NADPH + H+ (R04199, EC 1.17.1.8). Catalysed by 4-hydroxy-tetrahydrodipicolinate reductase: U769_26135.
3-Chloro-cis,cis-muconate <=> Protoanemonin. 3-Chloro-cis,cis-muconate <=> Protoanemonin + Hydrochloric acid + CO2 (R05390, EC 5.5.1.1). Catalysed by muconate cycloisomerase: U769_12680.
Protoanemonin <=> cis-Acetylacrylate. Protoanemonin + H2O <=> cis-Acetylacrylate (R05510, EC 3.1.1.45). Catalysed by carboxymethylenebutenolidase: U769_11745.
2,3,4,5-Tetrahydrodipicolinate <=> N-Succinyl-2-L-amino-6-oxoheptanedioate. Succinyl-CoA + 2,3,4,5-Tetrahydrodipicolinate + H2O <=> CoA + N-Succinyl-2-L-amino-6-oxoheptanedioate (R04365, EC 2.3.1.117). Catalysed by 2,3,4,5-tetrahydropyridine-2,6-dicarboxylate N-succinyltransferase: U769_06560.
N-Succinyl-LL-2,6-diaminoheptanedioate <=> N-Succinyl-2-L-amino-6-oxoheptanedioate. N-Succinyl-LL-2,6-diaminoheptanedioate + 2-Oxoglutarate <=> N-Succinyl-2-L-amino-6-oxoheptanedioate + L-Glutamate (R04475, EC 2.6.1.17). Catalysed by acetylornithine/N-succinyldiaminopimelate aminotransferase: argD (U769_02710); N-succinyldiaminopimelate aminotransferase: U769_06595.
cis-4-Carboxymethylenebut-2-en-4-olide <=> 2-Maleylacetate. cis-4-Carboxymethylenebut-2-en-4-olide + H2O <=> 2-Maleylacetate (R03893, EC 3.1.1.45). Catalysed by carboxymethylenebutenolidase: U769_11745.
Ethanol <=> Acetaldehyde. Ethanol + 2 Ferricytochrome c <=> 2 Ferrocytochrome c + Acetaldehyde + 2 H+ (R05198, EC 1.1.2.8). Catalysed by alcohol dehydrogenase (cytochrome c): U769_15365.
2-Chloroethanol <=> Chloroacetaldehyde. 2-Chloroethanol + 2 Ferricytochrome c <=> Chloroacetaldehyde + 2 Ferrocytochrome c + 2 H+ (R05285, EC 1.1.2.8). Catalysed by alcohol dehydrogenase (cytochrome c): U769_15365.
Chloroacetaldehyde <=> Chloroacetic acid. Chloroacetaldehyde + NAD+ + H2O <=> Chloroacetic acid + NADH + H+ (R05286, EC 1.2.1.3). Catalysed by aldehyde dehydrogenase (NAD+): U769_26860.
Chloroacetic acid <=> Glycolate. Chloroacetic acid + H2O <=> Glycolate + Hydrochloric acid (R05287, EC 3.8.1.2, 3.8.1.3). Catalysed by 2-haloacid dehalogenase: U769_22105; haloacetate dehalogenase: U769_14850.
4-Methylmuconolactone <=> 3-Methyl-cis,cis-hexadienedioate (R05300, EC 5.5.1.1). Catalysed by muconate cycloisomerase: U769_12680.
trans-3-Chloro-2-propene-1-ol <=> trans-3-Chloroallyl aldehyde. trans-3-Chloro-2-propene-1-ol + NAD+ <=> trans-3-Chloroallyl aldehyde + NADH + H+ (R05233, EC 1.1.1.1). Catalysed by S-(hydroxymethyl)glutathione dehydrogenase / alcohol dehydrogenase: U769_06745; alcohol dehydrogenase, propanol-preferring: U769_29820.
trans-3-Chloroallyl aldehyde <=> trans-3-Chloroacrylic acid. trans-3-Chloroallyl aldehyde + H2O <=> trans-3-Chloroacrylic acid + 2 H+ (R05237, EC 1.2.1.3). Catalysed by aldehyde dehydrogenase (NAD+): U769_26860.
cis-3-Chloro-2-propene-1-ol <=> cis-3-Chloroallyl aldehyde. cis-3-Chloro-2-propene-1-ol + NAD+ <=> cis-3-Chloroallyl aldehyde + NADH + H+ (R05234, EC 1.1.1.1). Catalysed by S-(hydroxymethyl)glutathione dehydrogenase / alcohol dehydrogenase: U769_06745; alcohol dehydrogenase, propanol-preferring: U769_29820.
cis-3-Chloroallyl aldehyde <=> cis-3-Chloroacrylic acid. cis-3-Chloroallyl aldehyde + H2O <=> cis-3-Chloroacrylic acid + 2 H+ (R05238, EC 1.2.1.3). Catalysed by aldehyde dehydrogenase (NAD+): U769_26860.
Phenylacetaldehyde <=> Phenylacetic acid. Phenylacetaldehyde + NAD+ + H2O <=> Phenylacetic acid + NADH + H+ (R02536, EC 1.2.1.39). Catalysed by phenylacetaldehyde dehydrogenase: U769_04475.
Benzoylacetyl-CoA <=> Benzoyl-CoA. Benzoylacetyl-CoA + CoA <=> Benzoyl-CoA + Acetyl-CoA (R05506, EC 2.3.1.16). Catalysed by acetyl-CoA acyltransferase: U769_07520, fadA, U769_10240.
4-Chlorocatechol <=> 3-Chloro-cis,cis-muconate. 4-Chlorocatechol + Oxygen <=> 3-Chloro-cis,cis-muconate (R04258, EC 1.13.11.1). Catalysed by catechol 1,2-dioxygenase: U769_12690.
cis-2-Chloro-4-carboxymethylenebut-2-en-1,4-olide <=> 2-Chloromaleylacetate. cis-2-Chloro-4-carboxymethylenebut-2-en-1,4-olide + H2O <=> 2-Chloromaleylacetate (R05511, EC 3.1.1.45). Catalysed by carboxymethylenebutenolidase: U769_11745.
trans-4-Carboxymethylenebut-2-en-4-olide <=> 2-Maleylacetate. trans-4-Carboxymethylenebut-2-en-4-olide + H2O <=> 2-Maleylacetate (R06838, EC 3.1.1.45). Catalysed by carboxymethylenebutenolidase: U769_11745.
2,5-Dichloro-carboxymethylenebut-2-en-4-olide <=> 2,5-Dichloro-4-oxohex-2-enedioate. 2,5-Dichloro-carboxymethylenebut-2-en-4-olide + H2O <=> 2,5-Dichloro-4-oxohex-2-enedioate (R06835, EC 3.1.1.45). Catalysed by carboxymethylenebutenolidase: U769_11745.
4-Hydroxyphenacyl alcohol <=> 4-Hydroxybenzoate. 4-Hydroxyphenacyl alcohol + Oxygen <=> 4-Hydroxybenzoate + Formate (R01305, EC 1.13.11.41). Catalysed by 2,4'-dihydroxyacetophenone dioxygenase: U769_04350.
1-Hydroxymethylnaphthalene <=> 1-Naphthaldehyde. 1-Hydroxymethylnaphthalene + NAD+ <=> 1-Naphthaldehyde + NADH + H+ (R06917, EC 1.1.1.1). Catalysed by S-(hydroxymethyl)glutathione dehydrogenase / alcohol dehydrogenase: U769_06745; alcohol dehydrogenase, propanol-preferring: U769_29820.
(2-Naphthyl)methanol <=> 2-Naphthaldehyde. (2-Naphthyl)methanol + NAD+ <=> 2-Naphthaldehyde + NADH + H+ (R06927, EC 1.1.1.1). Catalysed by S-(hydroxymethyl)glutathione dehydrogenase / alcohol dehydrogenase: U769_06745; alcohol dehydrogenase, propanol-preferring: U769_29820.
2-Phenylacetamide <=> Phenylacetic acid. 2-Phenylacetamide + H2O <=> Phenylacetic acid + Ammonia (R02540, EC 3.5.1.4). Catalysed by amidase: U769_04035, amiE, U769_22865, U769_23385.
alpha-Oxo-benzeneacetic acid <=> Benzaldehyde. alpha-Oxo-benzeneacetic acid <=> Benzaldehyde + CO2 (R01764, EC 4.1.1.7). Catalysed by benzoylformate decarboxylase: U769_26870.
Thiobenzamide <=> Thiobenzamide S-oxide. Thiobenzamide + Oxygen + NADPH + H+ <=> Thiobenzamide S-oxide + NADP+ + H2O (R07836, EC 1.14.13.-). Catalysed by monooxygenase: U769_14150, U769_19740.
Thiobenzamide S-oxide <=> Thiobenzamide S,S-dioxide. Thiobenzamide S-oxide + NADPH + H+ + Oxygen <=> Thiobenzamide S,S-dioxide + NADP+ + H2O (R07837, EC 1.14.13.-). Catalysed by monooxygenase: U769_14150, U769_19740.
Benzamide <=> Benzoate. Benzamide + H2O <=> Benzoate + Ammonia (R05590, EC 3.5.1.4). Catalysed by amidase: U769_04035, amiE, U769_22865, U769_23385.
Trinitrotoluene <=> 4-Hydroxylamino-2,6-dinitrotoluene. Trinitrotoluene + 2 NADPH + 2 H+ <=> 4-Hydroxylamino-2,6-dinitrotoluene + 2 NADP+ + H2O (R08014, EC 1.-.-.-). Catalysed by N-ethylmaleimide reductase: U769_10285, U769_19080.
Trinitrotoluene <=> 4-Hydroxylamino-2,6-dinitrotoluene. Trinitrotoluene + 2 NADH + 2 H+ <=> 4-Hydroxylamino-2,6-dinitrotoluene + 2 NAD+ + H2O (R08017, EC 1.-.-.-). Catalysed by N-ethylmaleimide reductase: U769_10285, U769_19080.
Trinitrotoluene <=> 2-Hydroxylamino-4,6-dinitrotoluene. Trinitrotoluene + 2 NADH + 2 H+ <=> 2-Hydroxylamino-4,6-dinitrotoluene + 2 NAD+ + H2O (R08042, EC 1.-.-.-). Catalysed by N-ethylmaleimide reductase: U769_10285, U769_19080.
Links (R)-(+)-Citronellal and Citronellate. (R)-(+)-Citronellal + NAD+ + H2O <=> Citronellate + NADH + H+ (R08087, EC 1.2.1.-). Catalysed by citronellol/citronellal dehydrogenase: U769_10515; citronellol/citronellal dehydrogenase: U769_10490.
Citronellate <=> Citronellyl-CoA. Citronellate + CoA + ATP <=> Citronellyl-CoA + AMP + Diphosphate (R08088, EC 6.2.1.-). Catalysed by citronellyl-CoA synthetase: U769_10485.
Citronellyl-CoA <=> Geranoyl-CoA. Citronellyl-CoA + Acceptor <=> Geranoyl-CoA + Reduced acceptor (R08089, EC 1.3.99.-). Catalysed by citronellyl-CoA dehydrogenase: U769_10505.
Links (S)-(-)-Citronellal and Citronellate. (S)-(-)-Citronellal + NAD+ + H2O <=> Citronellate + NADH + H+ (R08096, EC 1.2.1.-). Catalysed by citronellol/citronellal dehydrogenase: U769_10515; citronellol/citronellal dehydrogenase: U769_10490.
2-Fluorobenzoate <=> 2-Fluorocyclohexadiene-cis,cis-1,2-diol-1-carboxylate. 2-Fluorobenzoate + NADH + H+ + Oxygen <=> 2-Fluorocyclohexadiene-cis,cis-1,2-diol-1-carboxylate + NAD+ (R08100, EC 1.14.12.10). Catalysed by benzoate/toluate 1,2-dioxygenase subunit alpha: U769_12635; benzoate/toluate 1,2-dioxygenase subunit beta: U769_12640; benzoate/toluate 1,2-dioxygenase reductase component: U769_12645.
2-Fluorobenzoate <=> 6-Fluorocyclohexadiene-cis,cis-1,2-diol-1-carboxylate. 2-Fluorobenzoate + NADH + H+ + Oxygen <=> 6-Fluorocyclohexadiene-cis,cis-1,2-diol-1-carboxylate + NAD+ (R08101, EC 1.14.12.10). Catalysed by benzoate/toluate 1,2-dioxygenase subunit alpha: U769_12635; benzoate/toluate 1,2-dioxygenase subunit beta: U769_12640; benzoate/toluate 1,2-dioxygenase reductase component: U769_12645.
3-Fluorocatechol <=> 2-Fluoro-cis,cis-muconate. 3-Fluorocatechol + Oxygen <=> 2-Fluoro-cis,cis-muconate (R08114, EC 1.13.11.1). Catalysed by catechol 1,2-dioxygenase: U769_12690.
5-Fluoromuconolactone <=> 2-Maleylacetate. 5-Fluoromuconolactone + H2O <=> 2-Maleylacetate + Hydrofluoric acid (R08120, EC 3.1.1.45). Catalysed by carboxymethylenebutenolidase: U769_11745.
4-Fluorocatechol <=> 3-Fluoro-cis,cis-muconate. 4-Fluorocatechol + Oxygen <=> 3-Fluoro-cis,cis-muconate (R08115, EC 1.13.11.1). Catalysed by catechol 1,2-dioxygenase: U769_12690.
3-Fluoro-cis,cis-muconate <=> 4-Fluoromuconolactone (R08116, EC 5.5.1.1). Catalysed by muconate cycloisomerase: U769_12680.
4-Fluoromuconolactone <=> 2-Maleylacetate. 4-Fluoromuconolactone + H2O <=> 2-Maleylacetate + Hydrofluoric acid (R08121, EC 3.1.1.45). Catalysed by carboxymethylenebutenolidase: U769_11745.
3-Fluorobenzoate <=> 3-Fluorocyclohexadiene-cis,cis-1,2-diol-1-carboxylate. 3-Fluorobenzoate + NADH + Oxygen + H+ <=> 3-Fluorocyclohexadiene-cis,cis-1,2-diol-1-carboxylate + NAD+ (R08108, EC 1.14.12.10). Catalysed by benzoate/toluate 1,2-dioxygenase subunit alpha: U769_12635; benzoate/toluate 1,2-dioxygenase subunit beta: U769_12640; benzoate/toluate 1,2-dioxygenase reductase component: U769_12645.
3-Fluorocyclohexadiene-cis,cis-1,2-diol-1-carboxylate <=> 3-Fluorocatechol. 3-Fluorocyclohexadiene-cis,cis-1,2-diol-1-carboxylate + NAD+ <=> 3-Fluorocatechol + NADH + CO2 + H+ (R08111, EC 1.3.1.25). Catalysed by dihydroxycyclohexadiene carboxylate dehydrogenase: benD.
3-Fluorobenzoate <=> 5-Fluorocyclohexadiene-cis,cis-1,2-diol-1-carboxylate. 3-Fluorobenzoate + NADH + H+ + Oxygen <=> 5-Fluorocyclohexadiene-cis,cis-1,2-diol-1-carboxylate + NAD+ (R08109, EC 1.14.12.10). Catalysed by benzoate/toluate 1,2-dioxygenase subunit alpha: U769_12635; benzoate/toluate 1,2-dioxygenase subunit beta: U769_12640; benzoate/toluate 1,2-dioxygenase reductase component: U769_12645.
5-Fluorocyclohexadiene-cis,cis-1,2-diol-1-carboxylate <=> 4-Fluorocatechol. 5-Fluorocyclohexadiene-cis,cis-1,2-diol-1-carboxylate + NAD+ <=> 4-Fluorocatechol + NADH + CO2 + H+ (R08112, EC 1.3.1.25). Catalysed by dihydroxycyclohexadiene carboxylate dehydrogenase: benD.
4-Fluorobenzoate <=> 4-Fluorocyclohexadiene-cis,cis-1,2-diol-1-carboxylate. 4-Fluorobenzoate + NADH + H+ + Oxygen <=> 4-Fluorocyclohexadiene-cis,cis-1,2-diol-1-carboxylate + NAD+ (R08110, EC 1.14.12.10). Catalysed by benzoate/toluate 1,2-dioxygenase subunit alpha: U769_12635; benzoate/toluate 1,2-dioxygenase subunit beta: U769_12640; benzoate/toluate 1,2-dioxygenase reductase component: U769_12645.
4-Fluorocyclohexadiene-cis,cis-1,2-diol-1-carboxylate <=> 4-Fluorocatechol. 4-Fluorocyclohexadiene-cis,cis-1,2-diol-1-carboxylate + NAD+ <=> 4-Fluorocatechol + NADH + CO2 + H+ (R08113, EC 1.3.1.25). Catalysed by dihydroxycyclohexadiene carboxylate dehydrogenase: benD.
Tetrachlorocatechol <=> Tetrachloro-cis,cis-muconate. Tetrachlorocatechol + Oxygen <=> Tetrachloro-cis,cis-muconate (R09134, EC 1.13.11.1). Catalysed by catechol 1,2-dioxygenase: U769_12690.
2,3,5-Trichlorodienelactone <=> 2,3,5-Trichloromaleylacetate. 2,3,5-Trichlorodienelactone + H2O <=> 2,3,5-Trichloromaleylacetate (R09136, EC 3.1.1.45). Catalysed by carboxymethylenebutenolidase: U769_11745.
3-Chloro-2-methyldienelactone <=> 3-Chloro-2-methylmaleylacetate. 3-Chloro-2-methyldienelactone + H2O <=> 3-Chloro-2-methylmaleylacetate (R09220, EC 3.1.1.45). Catalysed by carboxymethylenebutenolidase: U769_11745.
2-Chloro-5-methyl-cis-dienelactone <=> 2-Chloro-5-methylmaleylacetate. 2-Chloro-5-methyl-cis-dienelactone + H2O <=> 2-Chloro-5-methylmaleylacetate (R09222, EC 3.1.1.45). Catalysed by carboxymethylenebutenolidase: U769_11745.
Ethanol <=> Acetaldehyde. Ethanol + Ubiquinone <=> Acetaldehyde + Ubiquinol (R09479, EC 1.1.5.5). Catalysed by alcohol dehydrogenase (quinone), cytochrome c subunit: U769_13875.
(R)-Lactate <=> Methylglyoxal. (R)-Lactate <=> Methylglyoxal + H2O (R09796, EC 4.2.1.130). Catalysed by D-lactate dehydratase / protein deglycase: U769_20085.
Links beta-Citronellol and (R)-(+)-Citronellal. beta-Citronellol + NAD+ <=> (R)-(+)-Citronellal + NADH + H+ (R10125, EC 1.1.1.-). Catalysed by citronellol/citronellal dehydrogenase: U769_10515; citronellol/citronellal dehydrogenase: U769_10490.
Links (-)-Citronellol and (S)-(-)-Citronellal. (-)-Citronellol + NAD+ <=> (S)-(-)-Citronellal + NADH + H+ (R10126, EC 1.1.1.-). Catalysed by citronellol/citronellal dehydrogenase: U769_10515; citronellol/citronellal dehydrogenase: U769_10490.
Methanesulfonic acid <=> Sulfite. Methanesulfonic acid + Reduced FMN + Oxygen <=> FMN + Sulfite + H2O + Formaldehyde (R10206, EC 1.14.14.34, 1.14.14.5). Catalysed by FMN reductase: U769_07560, U769_13450; alkanesulfonate monooxygenase: U769_07570, U769_12175, U769_12185, U769_13455.
3,24-Dioxocholest-4-en-26-oyl-CoA <=> 3-Oxochol-4-en-24-oyl-CoA. 3,24-Dioxocholest-4-en-26-oyl-CoA + CoA <=> 3-Oxochol-4-en-24-oyl-CoA + Propanoyl-CoA (R13467, EC 2.3.1.16). Catalysed by acetyl-CoA acyltransferase: U769_07520, fadA, U769_10240.
3,22-Dioxochol-4-en-24-oyl-CoA <=> 3-Oxopregnene-20-carboxyl-CoA. 3,22-Dioxochol-4-en-24-oyl-CoA + CoA <=> 3-Oxopregnene-20-carboxyl-CoA + Acetyl-CoA (R13471, EC 2.3.1.16). Catalysed by acetyl-CoA acyltransferase: U769_07520, fadA, U769_10240.
3-[(3aS,4S,5R,7aS)-5-Hydroxy-7a-methyl-1-oxooctahydro-1H-inden-4-yl]-3-oxopropanoyl-CoA <=> (3aS,4S,5R,7aS)-5-Hydroxy-7a-methyl-1-oxooctahydro-1H-indene-4-carboxyl-CoA + Acetyl-CoA. 3-[(3aS,4S,5R,7aS)-5-Hydroxy-7a-methyl-1-oxooctahydro-1H-inden-4-yl]-3-oxopropanoyl-CoA + CoA <=> (3aS,4S,5R,7aS)-5-Hydroxy-7a-methyl-1-oxooctahydro-1H-indene-4-carboxyl-CoA + Acetyl-CoA (R13479, EC 2.3.1.16). Catalysed by acetyl-CoA acyltransferase: U769_07520, fadA, U769_10240.
9-Carboxy-6-methyl-3,7-dioxononanoyl-CoA <=> 7-Carboxy-4-methyl-5-oxoheptanoyl-CoA. 9-Carboxy-6-methyl-3,7-dioxononanoyl-CoA + CoA <=> 7-Carboxy-4-methyl-5-oxoheptanoyl-CoA + Acetyl-CoA (R13483, EC 2.3.1.16). Catalysed by acetyl-CoA acyltransferase: U769_07520, fadA, U769_10240.
Guanidine <=> Carboxyguanidine. ATP + Guanidine + HCO3- <=> ADP + Orthophosphate + Carboxyguanidine (R13626, EC 6.3.4.26). Catalysed by urea/guanidine carboxylase: U769_02535.

Other genes on the map
U769_19830: carnitine dehydratase [K01796; EC 5.1.99.4]
U769_05825: 2Fe-2S ferredoxin [K04755]
U769_05070: alkanesulfonate monooxygenase [K17228; EC 1.14.14.35]

Modules complete in this genome
Pentose phosphate pathway, non-oxidative phase, fructose-6P => ribose-5P (M00007)
Entner-Doudoroff pathway, glucose-6P => glyceraldehyde-3P + pyruvate (M00008)
Assimilatory sulfate reduction, sulfate => H2S (M00176)
Denitrification, nitrate => nitrogen (M00529)
Homoprotocatechuate degradation, homoprotocatechuate => 2-oxohept-3-enedioate (M00533)
Assimilatory nitrate reduction, nitrate => ammonia (M00531)
Benzoate degradation, benzoate => catechol / methylbenzoate => methylcatechol (M00551)
Anthranilate degradation, anthranilate => catechol (M00637)
Catechol ortho-cleavage, catechol => 3-oxoadipate (M00568)
Phosphate acetyltransferase-acetate kinase pathway, acetyl-CoA => acetate (M00579)
Methylcitrate cycle (M00982)
